A KEGG organism pathway
Organism: Methanocaldococcus lauensis SG7 (Prokaryotes > Archaea > Methanobacteriota > Methanocaldococcus)
Projected from a reference pathway through KEGG orthologs, so not all of it need apply to this organism.

Reactions
Enzyme N6-(dihydrolipoyl)lysine <=> Enzyme N6-(lipoyl)lysine. Enzyme N6-(dihydrolipoyl)lysine + NAD+ <=> Enzyme N6-(lipoyl)lysine + NADH + H+ (R07618, EC 1.8.1.4). Catalysed by dihydrolipoyl dehydrogenase: MLAUSG7_0733.
Dihydrolipoylprotein <=> Lipoylprotein. Dihydrolipoylprotein + NAD+ <=> Lipoylprotein + NADH + H+ (R03815, EC 1.8.1.4). Catalysed by dihydrolipoyl dehydrogenase: MLAUSG7_0733.

Compounds on the reference map, across all species
CO2; Ammonia; Pyruvate; Acetyl-CoA; 2-Oxoglutarate; Glycine; Thiamin diphosphate; Succinyl-CoA; Tetrahydrofolate; 3-Methyl-2-oxobutanoic acid; 5,10-Methylenetetrahydrofolate; 4-Methyl-2-oxopentanoate; 2-Oxoadipate; Glutaryl-CoA; 2-Methylpropanoyl-CoA; (S)-3-Methyl-2-oxopentanoic acid; [Protein]-S8-aminomethyldihydrolipoyllysine; Octanoyl-CoA; Lipoylprotein; Dihydrolipoate; 3-Methylbutanoyl-CoA; Dihydrolipoylprotein; 2-(alpha-Hydroxyethyl)thiamine diphosphate; 3-Carboxy-1-hydroxypropyl-ThPP; Octanoyl-[acp]; [Dihydrolipoyllysine-residue succinyltransferase] S-glutaryldihydrolipoyllysine; Octanoic acid; Enzyme N6-(lipoyl)lysine; Enzyme N6-(dihydrolipoyl)lysine; 3-Methyl-1-hydroxybutyl-ThPP; [Dihydrolipoyllysine-residue (2-methylpropanoyl)transferase] S-(3-methylbutanoyl)dihydrolipoyllysine; 2-Methyl-1-hydroxypropyl-ThPP; [Dihydrolipoyllysine-residue (2-methylpropanoyl)transferase] S-(2-methylpropanoyl)dihydrolipoyllysine; 2-Methyl-1-hydroxybutyl-ThPP; [Dihydrolipoyllysine-residue (2-methylpropanoyl)transferase] S-(2-methylbutanoyl)dihydrolipoyllysine; (S)-2-Methylbutanoyl-CoA; Lipoyl-AMP; (R)-Lipoate; [Dihydrolipoyllysine-residue succinyltransferase] S-succinyldihydrolipoyllysine; [Dihydrolipoyllysine-residue acetyltransferase] S-acetyldihydrolipoyllysine; [Glycine cleavage system H]-N6-octanoyl-L-lysine; [Lipoyl-carrier protein E2]-N6-octanoyl-L-lysine; Dihydrolipoyl-AMP; 4-Carboxy-1-hydroxybutyryl-ThPP

This pathway is Lipoic acid metabolism - Methanocaldococcus lauensis SG7.
KEGG pathway mesg00785
Class: Metabolism > Metabolism of cofactors and vitamins

Modules complete in this genome
Pyruvate oxidation, pyruvate => acetyl-CoA (M00307)

Related pathways
Citrate cycle (TCA cycle); Glycine, serine and threonine metabolism; Valine, leucine and isoleucine degradation; Lysine degradation; Pyruvate metabolism
